TBhypo3815_SEED_model (celawson87/reverseEcology): Reactions with no subsystem (part 1 of 2)
Organism: an organism or community that the file does not name
258 reactions and 171 genes.

1. Lysophospholipase L2 (2-acylglycerophosphoglycerol, n-C18:1) (rxn08851_c0), EC 3.1.1.5
   H2O + 2-Acyl-sn-glycero-3-phosphoglycerol octadec-11-enoyl <-> octadecenoate + H+ + Glycerophosphoglycerol  (cytosol_0)
   Genes: TBhypo3815_CDS_4186 or TBhypo3815_CDS_3554

2. Lysophospholipase L1 (2-acylglycerophosphoglycerol, n-C16:1) (periplasm) (rxn08814_c0), EC 3.1.1.5
   1-Acyl-sn-glycero-3-phosphoglycerol hexadec-9-enoyl + H2O <-> H+ + hexadecenoate + Glycerophosphoglycerol  (cytosol_0)
   Genes: TBhypo3815_CDS_4186 or TBhypo3815_CDS_3554

3. Lysophospholipase L1 (2-acylglycerophosphoglycerol, n-C18:1) (periplasm) (rxn08816_c0), EC 3.1.1.5
   1-Acyl-sn-glycero-3-phosphoglycerol octadec-11-enoyl + H2O <-> octadecenoate + H+ + Glycerophosphoglycerol  (cytosol_0)
   Genes: TBhypo3815_CDS_4186 or TBhypo3815_CDS_3554

4. Lysophospholipase L1 (2-acylglycerophosphoglycerol, n-C14:1) (periplasm) (rxn08812_c0), EC 3.1.1.5
   H2O + 1-Acyl-sn-glycero-3-phosphoglycerol tetradec-7-enoyl <-> H+ + tetradecenoate + Glycerophosphoglycerol  (cytosol_0)
   Genes: TBhypo3815_CDS_4186 or TBhypo3815_CDS_3554

5. Lysophospholipase L1 (2-acylglycerophosphoglycerol, n-C18:0) (periplasm) (rxn08815_c0), EC 3.1.1.5
   H2O + 1-Acyl-sn-glycero-3-phosphoglycerol octadecanoyl <-> ocdca + H+ + Glycerophosphoglycerol  (cytosol_0)
   Genes: TBhypo3815_CDS_4186 or TBhypo3815_CDS_3554

6. Lysophospholipase L2 (2-acylglycerophosphotidate, n-C18:0) (rxn08822_c0), EC 3.1.1.5
   2-octadecanoyl-sn-glycerol 3-phosphate + H2O <-> ocdca + H+ + Glycerol-3-phosphate  (cytosol_0)
   Genes: TBhypo3815_CDS_4186 or TBhypo3815_CDS_3554

7. Lysophospholipase L1 (2-acylglycerophosphotidate, n-C16:1) (periplasm) (rxn08800_c0), EC 3.1.1.5
   H2O + 1-hexadec-9-enoyl-sn-glycerol 3-phosphate <-> H+ + hexadecenoate + Glycerol-3-phosphate  (cytosol_0)
   Genes: TBhypo3815_CDS_4186 or TBhypo3815_CDS_3554

8. Lysophospholipase L2 (2-acylglycerophosphotidate, n-C18:1) (rxn08823_c0), EC 3.1.1.5
   2-octadec-11-enoyl-sn-glycerol 3-phosphate + H2O <-> octadecenoate + H+ + Glycerol-3-phosphate  (cytosol_0)
   Genes: TBhypo3815_CDS_4186 or TBhypo3815_CDS_3554

9. isoheptadecanoyl-CDPdiacylglycerol:sn-glycerol-3-phosphate 3-phosphatidyltransferase (rxn10259_c0), EC 2.7.8.5
   CDP-1,2-diisoheptadecanoylglycerol + Glycerol-3-phosphate <-> Diisoheptadecanoylphosphatidylglycerophosphate + CMP  (cytosol_0)
   Genes: TBhypo3815_CDS_3579 or TBhypo3815_CDS_3953

10. anteisoheptadecanoyl-glycerol-3-phosphate O-acyltransferase (rxn10206_c0), EC 2.3.1.15
   fa12coa + Glycerol-3-phosphate -> 1-anteisoheptadecanoyl-sn-glycerol 3-phosphate + CoA  (cytosol_0)
   Genes: TBhypo3815_CDS_4091 and unknown gene

11. anteisoheptadecanoyl-1-acylglycerol-3-phosphate O-acyltransferase (rxn10215_c0), EC 2.3.1.51
   1-anteisoheptadecanoyl-sn-glycerol 3-phosphate + fa12coa -> 1,2-dianteisoheptadecanoyl-sn-glycerol 3-phosphate + CoA  (cytosol_0)
   Genes: TBhypo3815_CDS_4028

12. anteisoheptadecanoyl-Diacylglycerol kinase (rxn10254_c0), EC 2.7.1.107
   1,2-Dianteisoheptadecanoyl-sn-glycerol + ATP <-> 1,2-dianteisoheptadecanoyl-sn-glycerol 3-phosphate + ADP  (cytosol_0)
   Genes: TBhypo3815_CDS_3941

13. myristoyl-glycerol-3-phosphate O-acyltransferase (rxn10203_c0), EC 2.3.1.15
   Myristoyl-CoA + Glycerol-3-phosphate -> 1-tetradecanoyl-sn-glycerol 3-phosphate + CoA  (cytosol_0)
   Genes: TBhypo3815_CDS_4091 and unknown gene

14. myristoyl-1-acylglycerol-3-phosphate O-acyltransferase (rxn10212_c0), EC 2.3.1.51
   1-tetradecanoyl-sn-glycerol 3-phosphate + Myristoyl-CoA -> 1,2-ditetradecanoyl-sn-glycerol 3-phosphate + CoA  (cytosol_0)
   Genes: TBhypo3815_CDS_4028

15. diacylglycerol kinase (n-C14:0) (rxn08295_c0), EC 2.7.1.107
   ATP + 1,2-Diacyl-sn-glycerol ditetradecanoyl <-> 1,2-ditetradecanoyl-sn-glycerol 3-phosphate + ADP  (cytosol_0)
   Genes: TBhypo3815_CDS_3941

16. Lysophospholipase L1 (2-acylglycerophosphotidate, n-C14:0) (periplasm) (rxn08797_c0), EC 3.1.1.5
   1-tetradecanoyl-sn-glycerol 3-phosphate + H2O <-> H+ + Glycerol-3-phosphate + Myristic acid  (cytosol_0)
   Genes: TBhypo3815_CDS_4186 or TBhypo3815_CDS_3554

17. glycerol-3-phosphate acyltransferase (C16:0) (rxn08549_c0), EC 2.3.1.15
   Glycerol-3-phosphate + Palmitoyl-ACP -> ACP + 1-hexadecanoyl-sn-glycerol 3-phosphate  (cytosol_0)
   Genes: TBhypo3815_CDS_4091 and unknown gene

18. 2-methylpropionyl-CoA:[acyl-carrier-protein] transferase (rxn05408_c0), EC 2.3.1.0
   ACP + Isobutyryl-CoA <-> CoA + isobutyryl-ACP  (cytosol_0)
   Genes: TBhypo3815_CDS_3540 or TBhypo3815_CDS_4212

19. 2-methylpropionyl-ACP:malonyl-[acyl-carrier-protein] C-acyltransferase (decarboxylating) (rxn05409_c0), EC 2.3.1.0
   H+ + Malonyl-acyl-carrierprotein- + isobutyryl-ACP -> ACP + CO2 + 4-methyl-3-oxo-pentanoyl-ACP  (cytosol_0)
   Genes: unknown gene and TBhypo3815_CDS_4210

20. 13-methyl-tetra-decanoyl-ACP:[acyl-carrier-protein] transferase (rxn05453_c0), EC 2.3.1.0
   13-methyl-tetra-decanoyl-ACP + CoA <-> ACP + fa3coa  (cytosol_0)
   Genes: TBhypo3815_CDS_3540 or TBhypo3815_CDS_4212

21. isopentadecanoyl-1-acylglycerol-3-phosphate O-acyltransferase (rxn10217_c0), EC 2.3.1.51
   1-isopentadecanoyl-sn-glycerol 3-phosphate + fa3coa -> 1,2-diisopentadecanoyl-sn-glycerol 3-phosphate + CoA  (cytosol_0)
   Genes: TBhypo3815_CDS_4028

22. isopentadecanoyl-Diacylglycerol kinase (rxn10256_c0), EC 2.7.1.107
   ATP + 1,2-Diisopentadecanoyl-sn-glycerol <-> 1,2-diisopentadecanoyl-sn-glycerol 3-phosphate + ADP  (cytosol_0)
   Genes: TBhypo3815_CDS_3941

23. isopentadecanoyl-glycerol-3-phosphate O-acyltransferase (rxn10208_c0), EC 2.3.1.15
   Glycerol-3-phosphate + fa3coa -> 1-isopentadecanoyl-sn-glycerol 3-phosphate + CoA  (cytosol_0)
   Genes: TBhypo3815_CDS_4091 and unknown gene

24. 14-methyl-hexa-decanoyl-ACP:[acyl-carrier-protein] transferase (rxn05452_c0), EC 2.3.1.0
   14-methyl-hexa-decanoyl-ACP + CoA <-> fa12coa + ACP  (cytosol_0)
   Genes: TBhypo3815_CDS_3540 or TBhypo3815_CDS_4212

25. stearyl-ACP:[acyl-carrier-protein] transferase (rxn05459_c0), EC 2.3.1.3
   Octodecanoyl-ACP + CoA <-> ACP + strcoa  (cytosol_0)
   Genes: TBhypo3815_CDS_3540 or TBhypo3815_CDS_4212

26. stearoyl-1-acylglycerol-3-phosphate O-acyltransferase (rxn10213_c0), EC 2.3.1.51
   1-octadecanoyl-sn-glycerol 3-phosphate + strcoa -> 1,2-dioctadecanoyl-sn-glycerol 3-phosphate + CoA  (cytosol_0)
   Genes: TBhypo3815_CDS_4028

27. diacylglycerol kinase (n-C18:0) (rxn08299_c0), EC 2.7.1.107
   ATP + 1,2-Diacyl-sn-glycerol dioctadecanoyl <-> 1,2-dioctadecanoyl-sn-glycerol 3-phosphate + ADP  (cytosol_0)
   Genes: TBhypo3815_CDS_3941

28. 3-methylbutanoyl-CoA:[acyl-carrier-protein] transferase (rxn05383_c0), EC 2.3.1.0
   ACP + Isovaleryl-CoA <-> isovaleryl-ACP + CoA  (cytosol_0)
   Genes: TBhypo3815_CDS_3540 or TBhypo3815_CDS_4212

29. 3-methylbutanoyl-ACP:malonyl-[acyl-carrier-protein] C-acyltransferase (decarboxylating) (rxn05384_c0), EC 2.3.1.0
   H+ + isovaleryl-ACP + Malonyl-acyl-carrierprotein- -> 5-methyl-3-oxo-hexanoyl-ACP + ACP + CO2  (cytosol_0)
   Genes: unknown gene and TBhypo3815_CDS_4210

30. 14-methyl-pentadecanoyl-ACP:[acyl-carrier-protein] transferase (rxn05456_c0), EC 2.3.1.0
   14-methyl-pentadecanoyl-ACP + CoA <-> ACP + fa6coa  (cytosol_0)
   Genes: TBhypo3815_CDS_3540 or TBhypo3815_CDS_4212

31. isohexadecanoyl-1-acylglycerol-3-phosphate O-acyltransferase (rxn10219_c0), EC 2.3.1.51
   1-isohexadecanoyl-sn-glycerol 3-phosphate + fa6coa -> 1,2-diisohexadecanoyl-sn-glycerol 3-phosphate + CoA  (cytosol_0)
   Genes: TBhypo3815_CDS_4028

32. isohexadecanoyl-Diacylglycerol kinase (rxn10258_c0), EC 2.7.1.107
   ATP + 1,2-Diisohexadecanoyl-sn-glycerol <-> 1,2-diisohexadecanoyl-sn-glycerol 3-phosphate + ADP  (cytosol_0)
   Genes: TBhypo3815_CDS_3941

33. isohexadecanoyl-glycerol-3-phosphate O-acyltransferase (rxn10210_c0), EC 2.3.1.15
   Glycerol-3-phosphate + fa6coa -> 1-isohexadecanoyl-sn-glycerol 3-phosphate + CoA  (cytosol_0)
   Genes: TBhypo3815_CDS_4091 and unknown gene

34. 12-methyl-tridecanoyl-ACP:[acyl-carrier-protein] transferase (rxn05455_c0), EC 2.3.1.0
   12-methyl-tridecanoyl-ACP + CoA <-> ACP + fa1coa  (cytosol_0)
   Genes: TBhypo3815_CDS_3540 or TBhypo3815_CDS_4212

35. isotetradecanoyl-glycerol-3-phosphate O-acyltransferase (rxn10207_c0), EC 2.3.1.15
   Glycerol-3-phosphate + fa1coa -> 1-isotetradecanoyl-sn-glycerol 3-phosphate + CoA  (cytosol_0)
   Genes: TBhypo3815_CDS_4091 and unknown gene

36. isotetradecanoyl-1-acylglycerol-3-phosphate O-acyltransferase (rxn10216_c0), EC 2.3.1.51
   1-isotetradecanoyl-sn-glycerol 3-phosphate + fa1coa -> CoA + 1,2-diisotetradecanoyl-sn-glycerol 3-phosphate  (cytosol_0)
   Genes: TBhypo3815_CDS_4028

37. isotetradecanoyl-Diacylglycerol kinase (rxn10255_c0), EC 2.7.1.107
   ATP + 1,2-Diisotetradecanoyl-sn-glycerol <-> 1,2-diisotetradecanoyl-sn-glycerol 3-phosphate + ADP  (cytosol_0)
   Genes: TBhypo3815_CDS_3941

38. 12-methyl-tetra-decanoyl-ACP:[acyl-carrier-protein] transferase (rxn05451_c0), EC 2.3.1.0
   12-methyl-tetra-decanoyl-ACP + CoA <-> ACP + fa4coa  (cytosol_0)
   Genes: TBhypo3815_CDS_3540 or TBhypo3815_CDS_4212

39. anteisopentadecanoyl-glycerol-3-phosphate O-acyltransferase (rxn10209_c0), EC 2.3.1.15
   Glycerol-3-phosphate + fa4coa -> CoA + 1-anteisopentadecanoyl-sn-glycerol 3-phosphate  (cytosol_0)
   Genes: TBhypo3815_CDS_4091 and unknown gene

40. anteisopentadecanoyl-1-acylglycerol-3-phosphate O-acyltransferase (rxn10218_c0), EC 2.3.1.51
   fa4coa + 1-anteisopentadecanoyl-sn-glycerol 3-phosphate -> 1,2-dianteisopentadecanoyl-sn-glycerol 3-phosphate + CoA  (cytosol_0)
   Genes: TBhypo3815_CDS_4028

41. anteisopentadecanoyl-Diacylglycerol kinase (rxn10257_c0), EC 2.7.1.107
   ATP + 1,2-Dianteisopentadecanoyl-sn-glycerol <-> 1,2-dianteisopentadecanoyl-sn-glycerol 3-phosphate + ADP  (cytosol_0)
   Genes: TBhypo3815_CDS_3941

42. 2-methylbutanoyl-CoA:[acyl-carrier-protein] transferase (rxn05358_c0), EC 2.3.1.0
   ACP + 2-Methylbutyryl-CoA <-> 2-methylbutyryl-ACP + CoA  (cytosol_0)
   Genes: TBhypo3815_CDS_3540 or TBhypo3815_CDS_4212

43. 4-methyl-3-oxo-hexanoyl-ACP:malonyl-[acyl-carrier-protein] C-acyltransferase (decarboxylating) (rxn05359_c0), EC 2.3.1.0
   H+ + 2-methylbutyryl-ACP + Malonyl-acyl-carrierprotein- -> 4-methyl-3-oxo-hexanoyl-ACP + ACP + CO2  (cytosol_0)
   Genes: unknown gene and TBhypo3815_CDS_4210

44. tetradecanoyl-ACP:[acyl-carrier-protein] transferase (rxn05457_c0), EC 2.3.1.1
   CoA + Myristoyl-ACP <-> ACP + Myristoyl-CoA  (cytosol_0)
   Genes: TBhypo3815_CDS_3540 or TBhypo3815_CDS_4212

45. 15-methyl-hexa-decanoyl-ACP:[acyl-carrier-protein] transferase (rxn05454_c0), EC 2.3.1.0
   15-methyl-hexa-decanoyl-ACP + CoA <-> ACP + fa11coa  (cytosol_0)
   Genes: TBhypo3815_CDS_3540 or TBhypo3815_CDS_4212

46. isoheptadecanoyl-1-acylglycerol-3-phosphate O-acyltransferase (rxn10214_c0), EC 2.3.1.51
   fa11coa + 1-isoheptadecanoyl-sn-glycerol 3-phosphate -> 1,2-diisoheptadecanoyl-sn-glycerol 3-phosphate + CoA  (cytosol_0)
   Genes: TBhypo3815_CDS_4028

47. isoheptadecanoyl-Diacylglycerol kinase (rxn10253_c0), EC 2.7.1.107
   ATP + 1,2-Diisoheptadecanoyl-sn-glycerol <-> 1,2-diisoheptadecanoyl-sn-glycerol 3-phosphate + ADP  (cytosol_0)
   Genes: TBhypo3815_CDS_3941

48. isoheptadecanoyl-glycerol-3-phosphate O-acyltransferase (rxn10205_c0), EC 2.3.1.15
   Glycerol-3-phosphate + fa11coa -> 1-isoheptadecanoyl-sn-glycerol 3-phosphate + CoA  (cytosol_0)
   Genes: TBhypo3815_CDS_4091 and unknown gene

49. GramNegativeBiomass auto biomass (biomass0)
   0.010648 Dianteisoheptadecanoylphosphatidylglycerol + 0.00309647 FAD + 0.00309647 2-Demethylmenaquinone 8 + 0.241799 L-Isoleucine + 0.50987 Glycine + 0.010648 Diisoheptadecanoylphosphatidylethanolamine + 0.00309647 NADP + 0.427934 L-Alanine + Protein biosynthesis + 0.0761465 L-Cysteine + 0.010648 Diisoheptadecanoylphosphatidylglycerol + 0.00309647 Zn2+ + 0.0250106 core oligosaccharide lipid A + 35.5403 H2O + 0.127801 L-Methionine + 0.154519 L-Phenylalanine + 0.0160207 dGTP + 0.0250106 Peptidoglycan polymer (n subunits) + 0.120677 L-Tyrosine + 0.00309647 CoA + 0.010648 Dianteisoheptadecanoylphosphatidylethanolamine + 0.00309647 Siroheme + 0.135407 GTP + 0.00309647 Cl- + 0.00309647 5-Methyltetrahydrofolate + 0.184355 L-Proline + 0.0908319 UTP + 0.00309647 Tetrahydrofolate + 0.00309647 Cu2+ + 0.352233 L-Valine + 0.010648 Stearoylcardiolipin (B. subtilis) + 0.00309647 10-Formyltetrahydrofolate + 0.375389 L-Leucine + 0.00309647 Spermidine + 0.00309647 Mn2+ + 0.00309647 Mg + 0.200831 L-Aspartate + 0.211073 L-Threonine + 0.285438 L-Lysine + 0.00309647 Putrescine + 0.00309647 Sulfate + 0.010648 Phosphatidylglycerol dioctadecanoyl + 0.010648 Isoheptadecanoylcardiolipin (B. subtilis) + 0.0792636 L-Histidine + 0.0472019 L-Tryptophan + RNA transcription + 0.00309647 TPP + 0.200831 L-Asparagine + 0.0250106 Bactoprenyl diphosphate + 0.179456 L-Serine + 0.219088 L-Glutamine + DNA replication + 0.00309647 Riboflavin + 0.00309647 Ca2+ + 0.0160207 dCTP + 0.00309647 Fe2+ + 0.010648 Anteisoheptadecanoylcardiolipin (B. subtilis) + 0.00309647 GSH + 0.00309647 Pyridoxal phosphate + 0.00309647 NAD + 0.00309647 Calomide + 0.00309647 Menaquinone 8 + 0.0160207 TTP + 0.00309647 Co2+ + 0.00309647 K+ + 0.0160207 dATP + 0.00309647 Ubiquinone-8 + 40.1102 ATP + 0.00309647 fe3 + 0.00309647 ACP + 0.00309647 S-Adenosyl-L-methionine + 0.0841036 CTP + 0.010648 phosphatidylethanolamine dioctadecanoyl + 0.246697 L-Arginine + 0.00309647 Heme + 0.219088 L-Glutamate -> 40 ADP + 0.0250106 Peptidoglycan polymer (n-1 subunits) + 0.00309647 Dimethylbenzimidazole + 40 H+ + 0.00309647 Cobinamide + 0.00309647 apo-ACP + Biomass + 0.484601 PPi + 39.9969 Phosphate  (cytosol_0)

50. Peptidoglycan subunit synthesis (rxn10199_c0)
   Peptidoglycan polymer (n-1 subunits) + Undecaprenyl-diphospho-N-acetylmuramoyl--N-acetylglucosamine-L-ala-D-glu-meso-2-6-diaminopimeloyl-D-ala-D-ala <-> Bactoprenyl diphosphate + Peptidoglycan polymer (n subunits)  (cytosol_0)
   Genes: TBhypo3815_CDS_2500 or TBhypo3815_CDS_5065

51. 4-methyl-3-oxo-hexanoyl-ACP:NADP+ oxidoreductase (rxn05360_c0), EC 1.1.1.0
   4-methyl-3-oxo-hexanoyl-ACP + H+ + NADPH <-> NADP + 4-methyl-3-hydroxy-hexanoyl-ACP  (cytosol_0)
   Genes: TBhypo3815_CDS_4211 or TBhypo3815_CDS_4110 or TBhypo3815_CDS_4223 or TBhypo3815_CDS_3998 or TBhypo3815_CDS_3485 or TBhypo3815_CDS_4316 or TBhypo3815_CDS_2955

52. 5-methyl-3-oxo-hexanoyl-ACP:NADP+ oxidoreductase (rxn05385_c0), EC 1.1.1.0
   5-methyl-3-oxo-hexanoyl-ACP + H+ + NADPH <-> NADP + 5-methyl-3-hydroxy-hexanoyl-ACP  (cytosol_0)
   Genes: TBhypo3815_CDS_4211 or TBhypo3815_CDS_4110 or TBhypo3815_CDS_4223 or TBhypo3815_CDS_3998 or TBhypo3815_CDS_3485 or TBhypo3815_CDS_4316 or TBhypo3815_CDS_2955

53. 4-methyl-3-oxo-pentanoyl-ACP:NADP+ oxidoreductase (rxn05410_c0), EC 1.1.1.0
   H+ + 4-methyl-3-oxo-pentanoyl-ACP + NADPH <-> NADP + 4-methyl-3-hydroxy-pentanoyl-ACP  (cytosol_0)
   Genes: TBhypo3815_CDS_4211 or TBhypo3815_CDS_4110 or TBhypo3815_CDS_4223 or TBhypo3815_CDS_3998 or TBhypo3815_CDS_3485 or TBhypo3815_CDS_4316 or TBhypo3815_CDS_2955

54. Lysophospholipase L1 (2-acylglycerophosphotidate, n-C16:0) (periplasm) (rxn08799_c0), EC 3.1.1.5
   H2O + 1-hexadecanoyl-sn-glycerol 3-phosphate <-> H+ + Glycerol-3-phosphate + Palmitate  (cytosol_0)
   Genes: TBhypo3815_CDS_4186 or TBhypo3815_CDS_3554

55. Phosphatidylglycerol synthase (n-C16:0) (rxn09111_c0), EC 2.7.8.5
   Glycerol-3-phosphate + CDP-1,2-dihexadecanoylglycerol <-> Phosphatidylglycerophosphate dihexadecanoyl + CMP  (cytosol_0)
   Genes: TBhypo3815_CDS_3579 or TBhypo3815_CDS_3953

56. glycerol-3-phosphate acyltransferase (C18:0) (rxn08551_c0), EC 2.3.1.15
   Octadecanoyl-ACP + Glycerol-3-phosphate -> 1-octadecanoyl-sn-glycerol 3-phosphate + ACP  (cytosol_0)
   Genes: TBhypo3815_CDS_4091 and unknown gene

57. Lysophospholipase L1 (2-acylglycerophosphotidate, n-C18:0) (periplasm) (rxn08801_c0), EC 3.1.1.5
   1-octadecanoyl-sn-glycerol 3-phosphate + H2O <-> ocdca + H+ + Glycerol-3-phosphate  (cytosol_0)
   Genes: TBhypo3815_CDS_4186 or TBhypo3815_CDS_3554

58. anteisopentadecanoyl-CDPdiacylglycerol:sn-glycerol-3-phosphate 3-phosphatidyltransferase (rxn10263_c0), EC 2.7.8.5
   Glycerol-3-phosphate + CDP-1,2-dianteisopentadecanoylglycerol <-> Dianteisopentadecanoylphosphatidylglycerophosphate + CMP  (cytosol_0)
   Genes: TBhypo3815_CDS_3579 or TBhypo3815_CDS_3953

59. Phosphatidylglycerol synthase (n-C18:1) (rxn09114_c0), EC 2.7.8.5
   CDP-1,2-dioctadec-11-enoylglycerol + Glycerol-3-phosphate <-> Phosphatidylglycerophosphate dioctadec-11-enoyl + CMP  (cytosol_0)
   Genes: TBhypo3815_CDS_3579 or TBhypo3815_CDS_3953

60. Lysophospholipase L2 (2-acylglycerophosphotidate, n-C12:0) (rxn08817_c0), EC 3.1.1.5
   H2O + 2-dodecanoyl-sn-glycerol 3-phosphate <-> H+ + ddca + Glycerol-3-phosphate  (cytosol_0)
   Genes: TBhypo3815_CDS_4186 or TBhypo3815_CDS_3554

61. Lysophospholipase L2 (2-acylglycerophosphotidate, n-C16:1) (rxn08821_c0), EC 3.1.1.5
   H2O + 2-hexadec-9-enoyl-sn-glycerol 3-phosphate <-> H+ + hexadecenoate + Glycerol-3-phosphate  (cytosol_0)
   Genes: TBhypo3815_CDS_4186 or TBhypo3815_CDS_3554

62. Lysophospholipase L1 (2-acylglycerophosphotidate, n-C18:1) (periplasm) (rxn08802_c0), EC 3.1.1.5
   H2O + 1-octadec-11-enoyl-sn-glycerol 3-phosphate <-> octadecenoate + H+ + Glycerol-3-phosphate  (cytosol_0)
   Genes: TBhypo3815_CDS_4186 or TBhypo3815_CDS_3554

63. Phosphatidylglycerol synthase (n-C14:1) (rxn09110_c0), EC 2.7.8.5
   Glycerol-3-phosphate + CDP-1,2-ditetradec-7-enoylglycerol <-> Phosphatidylglycerophosphate ditetradec-7-enoyl + CMP  (cytosol_0)
   Genes: TBhypo3815_CDS_3579 or TBhypo3815_CDS_3953

64. glycerol-3-phosphate acyltransferase (C18:1) (rxn08552_c0), EC 2.3.1.15
   Glycerol-3-phosphate + Octadecenoyl-ACP -> ACP + 1-octadec-11-enoyl-sn-glycerol 3-phosphate  (cytosol_0)
   Genes: TBhypo3815_CDS_4091 and unknown gene

65. 1-octadec-7-enoyl-sn-glycerol 3-phosphate O-acyltransferase (n-C18:1) (rxn08089_c0), EC 2.3.1.51
   1-octadec-11-enoyl-sn-glycerol 3-phosphate + Octadecenoyl-ACP -> ACP + 1,2-dioctadec-11-enoyl-sn-glycerol 3-phosphate  (cytosol_0)
   Genes: TBhypo3815_CDS_4028

66. diacylglycerol kinase (n-C18:1) (rxn08300_c0), EC 2.7.1.107
   ATP + 1,2-Diacyl-sn-glycerol dioctadec-11-enoyl <-> 1,2-dioctadec-11-enoyl-sn-glycerol 3-phosphate + ADP  (cytosol_0)
   Genes: TBhypo3815_CDS_3941

67. Phosphatidylglycerol synthase (n-C18:0) (rxn09113_c0), EC 2.7.8.5
   CDP-1,2-dioctadecanoylglycerol + Glycerol-3-phosphate <-> Phosphatidylglycerophosphate dioctadecanoyl + CMP  (cytosol_0)
   Genes: TBhypo3815_CDS_3579 or TBhypo3815_CDS_3953

68. glycerol-3-phosphate acyltransferase (C14:0) (rxn08547_c0), EC 2.3.1.15
   Glycerol-3-phosphate + Myristoyl-ACP -> 1-tetradecanoyl-sn-glycerol 3-phosphate + ACP  (cytosol_0)
   Genes: TBhypo3815_CDS_4091 and unknown gene

69. 1-tetradecanoyl-sn-glycerol 3-phosphate O-acyltransferase (n-C14:0) (rxn08084_c0), EC 2.3.1.51
   1-tetradecanoyl-sn-glycerol 3-phosphate + Myristoyl-ACP -> 1,2-ditetradecanoyl-sn-glycerol 3-phosphate + ACP  (cytosol_0)
   Genes: TBhypo3815_CDS_4028

70. Lysophospholipase L2 (2-acylglycerophosphotidate, n-C14:0) (rxn08818_c0), EC 3.1.1.5
   2-tetradecanoyl-sn-glycerol 3-phosphate + H2O <-> H+ + Glycerol-3-phosphate + Myristic acid  (cytosol_0)
   Genes: TBhypo3815_CDS_4186 or TBhypo3815_CDS_3554

71. isohexadecanoyl-CDPdiacylglycerol:sn-glycerol-3-phosphate 3-phosphatidyltransferase (rxn10264_c0), EC 2.7.8.5
   CDP-1,2-diisohexadecanoylglycerol + Glycerol-3-phosphate <-> Diisohexadecanoylphosphatidylglycerophosphate + CMP  (cytosol_0)
   Genes: TBhypo3815_CDS_3579 or TBhypo3815_CDS_3953

72. Phosphatidylglycerol synthase (n-C12:0) (rxn09108_c0), EC 2.7.8.5
   Glycerol-3-phosphate + CDP-1,2-didodecanoylglycerol <-> Phosphatidylglycerophosphate didodecanoyl + CMP  (cytosol_0)
   Genes: TBhypo3815_CDS_3579 or TBhypo3815_CDS_3953

73. isotetradecanoyl-CDPdiacylglycerol:sn-glycerol-3-phosphate 3-phosphatidyltransferase (rxn10261_c0), EC 2.7.8.5
   Glycerol-3-phosphate + CDP-1,2-diisotetradecanoylglycerol <-> Diisotetradecanoylphosphatidylglycerophosphate + CMP  (cytosol_0)
   Genes: TBhypo3815_CDS_3579 or TBhypo3815_CDS_3953

74. Lysophospholipase L1 (2-acylglycerophosphotidate, n-C12:0) (periplasm) (rxn08796_c0), EC 3.1.1.5
   1-dodecanoyl-sn-glycerol 3-phosphate + H2O <-> H+ + ddca + Glycerol-3-phosphate  (cytosol_0)
   Genes: TBhypo3815_CDS_4186 or TBhypo3815_CDS_3554

75. Lysophospholipase L2 (2-acylglycerophosphotidate, n-C16:0) (rxn08820_c0), EC 3.1.1.5
   2-hexadecanoyl-sn-glycerol 3-phosphate + H2O <-> H+ + Glycerol-3-phosphate + Palmitate  (cytosol_0)
   Genes: TBhypo3815_CDS_4186 or TBhypo3815_CDS_3554

76. glycerol-3-phosphate acyltransferase (C14:1) (rxn08548_c0), EC 2.3.1.15
   Tetradecenoyl-ACP + Glycerol-3-phosphate -> ACP + 1-tetradec-7-enoyl-sn-glycerol 3-phosphate  (cytosol_0)
   Genes: TBhypo3815_CDS_4091 and unknown gene

77. 1-tetradec-7-enoyl-sn-glycerol 3-phosphate O-acyltransferase (n-C14:1) (rxn08085_c0), EC 2.3.1.51
   Tetradecenoyl-ACP + 1-tetradec-7-enoyl-sn-glycerol 3-phosphate -> ACP + 1,2-ditetradec-7-enoyl-sn-glycerol 3-phosphate  (cytosol_0)
   Genes: TBhypo3815_CDS_4028

78. diacylglycerol kinase (n-C14:1) (rxn08296_c0), EC 2.7.1.107
   1,2-Diacyl-sn-glycerol ditetradec-7-enoyl + ATP <-> ADP + 1,2-ditetradec-7-enoyl-sn-glycerol 3-phosphate  (cytosol_0)
   Genes: TBhypo3815_CDS_3941

79. Lysophospholipase L1 (2-acylglycerophosphotidate, n-C14:1) (periplasm) (rxn08798_c0), EC 3.1.1.5
   H2O + 1-tetradec-7-enoyl-sn-glycerol 3-phosphate -> H+ + Glycerol-3-phosphate + tetradecenoate  (cytosol_0)
   Genes: TBhypo3815_CDS_4186 or TBhypo3815_CDS_3554

80. glycerol-3-phosphate acyltransferase (C12:0) (rxn08546_c0), EC 2.3.1.15
   Glycerol-3-phosphate + Dodecanoyl-ACP -> 1-dodecanoyl-sn-glycerol 3-phosphate + ACP  (cytosol_0)
   Genes: TBhypo3815_CDS_4091 and unknown gene

81. 1-tetradecanoyl-sn-glycerol 3-phosphate O-acyltransferase (n-C12:0) (rxn08083_c0), EC 2.3.1.51
   1-dodecanoyl-sn-glycerol 3-phosphate + Dodecanoyl-ACP -> 1,2-didodecanoyl-sn-glycerol 3-phosphate + ACP  (cytosol_0)
   Genes: TBhypo3815_CDS_4028

82. diacylglycerol kinase (n-C12:0) (rxn08294_c0), EC 2.7.1.107
   ATP + 1,2-Diacyl-sn-glycerol didodecanoyl <-> 1,2-didodecanoyl-sn-glycerol 3-phosphate + ADP  (cytosol_0)
   Genes: TBhypo3815_CDS_3941

83. Phosphatidylglycerol synthase (n-C16:1) (rxn09112_c0), EC 2.7.8.5
   Glycerol-3-phosphate + CDP-1,2-dihexadec-9-enoylglycerol <-> Phosphatidylglycerophosphate dihexadec-9-enoyl + CMP  (cytosol_0)
   Genes: TBhypo3815_CDS_3579 or TBhypo3815_CDS_3953

84. palmitoyl-glycerol-3-phosphate O-acyltransferase (rxn10202_c0), EC 2.3.1.15
   Palmitoyl-CoA + Glycerol-3-phosphate -> 1-hexadecanoyl-sn-glycerol 3-phosphate + CoA  (cytosol_0)
   Genes: TBhypo3815_CDS_4091 and unknown gene

85. palmitoyl-1-acylglycerol-3-phosphate O-acyltransferase (rxn10211_c0), EC 2.3.1.51
   Palmitoyl-CoA + 1-hexadecanoyl-sn-glycerol 3-phosphate -> 1,2-dihexadecanoyl-sn-glycerol 3-phosphate + CoA  (cytosol_0)
   Genes: TBhypo3815_CDS_4028

86. diacylglycerol kinase (n-C16:0) (rxn08297_c0), EC 2.7.1.107
   ATP + 1,2-Diacyl-sn-glycerol dihexadecanoyl <-> 1,2-dihexadecanoyl-sn-glycerol 3-phosphate + ADP  (cytosol_0)
   Genes: TBhypo3815_CDS_3941

87. 1-hexadecanoyl-sn-glycerol 3-phosphate O-acyltransferase (n-C16:0) (rxn08086_c0), EC 2.3.1.51
   1-hexadecanoyl-sn-glycerol 3-phosphate + Palmitoyl-ACP -> ACP + 1,2-dihexadecanoyl-sn-glycerol 3-phosphate  (cytosol_0)
   Genes: TBhypo3815_CDS_4028

88. Phosphatidylglycerol synthase (n-C14:0) (rxn09109_c0), EC 2.7.8.5
   CDP-1,2-ditetradecanoylglycerol + Glycerol-3-phosphate <-> Phosphatidylglycerophosphate ditetradecanoyl + CMP  (cytosol_0)
   Genes: TBhypo3815_CDS_3579 or TBhypo3815_CDS_3953

89. glycerol-3-phosphate acyltransferase (C16:1) (rxn08550_c0), EC 2.3.1.15
   Hexadecenoyl-ACP + Glycerol-3-phosphate -> ACP + 1-hexadec-9-enoyl-sn-glycerol 3-phosphate  (cytosol_0)
   Genes: TBhypo3815_CDS_4091 and unknown gene

90. 1-hexadec-7-enoyl-sn-glycerol 3-phosphate O-acyltransferase (n-C16:1) (rxn08087_c0), EC 2.3.1.51
   Hexadecenoyl-ACP + 1-hexadec-9-enoyl-sn-glycerol 3-phosphate -> ACP + 1,2-dihexadec-9-enoyl-sn-glycerol 3-phosphate  (cytosol_0)
   Genes: TBhypo3815_CDS_4028

91. diacylglycerol kinase (n-C16:1) (rxn08298_c0), EC 2.7.1.107
   ATP + 1,2-Diacyl-sn-glycerol dihexadec-9-enoyl <-> ADP + 1,2-dihexadec-9-enoyl-sn-glycerol 3-phosphate  (cytosol_0)
   Genes: TBhypo3815_CDS_3941

92. isopentadecanoyl-CDPdiacylglycerol:sn-glycerol-3-phosphate 3-phosphatidyltransferase (rxn10262_c0), EC 2.7.8.5
   Glycerol-3-phosphate + CDP-1,2-diisopentadecanoylglycerol <-> Diisopentadecanoylphosphatidylglycerophosphate + CMP  (cytosol_0)
   Genes: TBhypo3815_CDS_3579 or TBhypo3815_CDS_3953

93. anteisoheptadecanoyl-CDPdiacylglycerol:sn-glycerol-3-phosphate 3-phosphatidyltransferase (rxn10260_c0), EC 2.7.8.5
   CDP-1,2-dianteisoheptadecanoylglycerol + Glycerol-3-phosphate <-> Dianteisoheptadecanoylphosphatidylglycerophosphate + CMP  (cytosol_0)
   Genes: TBhypo3815_CDS_3579 or TBhypo3815_CDS_3953

94. Lysophospholipase L1 (2-acylglycerophosphoethanolamine, n-C14:1) (periplasm) (rxn08805_c0), EC 3.1.1.5
   H2O + 1-Acyl-sn-glycero-3-phosphoethanolamine tetradec-7-enoyl <-> H+ + Glycerophosphoethanolamine + tetradecenoate  (cytosol_0)
   Genes: TBhypo3815_CDS_4186 or TBhypo3815_CDS_3554

95. Lysophospholipase L1 (2-acylglycerophosphoethanolamine, n-C16:1) (periplasm) (rxn08807_c0), EC 3.1.1.5
   H2O + 1-Acyl-sn-glycero-3-phosphoethanolamine hexadec-9-enoyl <-> H+ + hexadecenoate + Glycerophosphoethanolamine  (cytosol_0)
   Genes: TBhypo3815_CDS_4186 or TBhypo3815_CDS_3554

96. Lysophospholipase L1 (2-acylglycerophosphoethanolamine, n-C18:1) (periplasm) (rxn08809_c0), EC 3.1.1.5
   H2O + L-2-Lysophosphatidylethanolamine <-> octadecenoate + H+ + Glycerophosphoethanolamine  (cytosol_0)
   Genes: TBhypo3815_CDS_4186 or TBhypo3815_CDS_3554

97. Lysophospholipase L2 (2-acylglycerophosphoethanolamine, n-C18:1) (rxn08844_c0), EC 3.1.1.5
   H2O + 2-Acyl-sn-glycero-3-phosphoethanolamine octadec-11-enoyl <-> octadecenoate + H+ + Glycerophosphoethanolamine  (cytosol_0)
   Genes: TBhypo3815_CDS_4186 or TBhypo3815_CDS_3554

98. Lysophospholipase L1 (2-acylglycerophosphoethanolamine, n-C12:0) (periplasm) (rxn08803_c0), EC 3.1.1.5
   1-Acyl-sn-glycero-3-phosphoethanolamine dodecanoyl + H2O <-> H+ + ddca + Glycerophosphoethanolamine  (cytosol_0)
   Genes: TBhypo3815_CDS_4186 or TBhypo3815_CDS_3554

99. Lysophospholipase L1 (2-acylglycerophosphoethanolamine, n-C16:0) (periplasm) (rxn08806_c0), EC 3.1.1.5
   H2O + 1-Acyl-sn-glycero-3-phosphoethanolamine hexadecanoyl <-> H+ + Palmitate + Glycerophosphoethanolamine  (cytosol_0)
   Genes: TBhypo3815_CDS_4186 or TBhypo3815_CDS_3554

100. Lysophospholipase L2 (2-acylglycerophosphoethanolamine, n-C16:0) (rxn08841_c0), EC 3.1.1.5
   2-Acyl-sn-glycero-3-phosphoethanolamine (n-C16:0) + H2O <-> H+ + Palmitate + Glycerophosphoethanolamine  (cytosol_0)
   Genes: TBhypo3815_CDS_4186 or TBhypo3815_CDS_3554

101. Lysophospholipase L2 (2-acylglycerophosphoglycerol, n-C16:0) (rxn08848_c0), EC 3.1.1.5
   H2O + 2-Acyl-sn-glycero-3-phosphoglycerol hexadecanoyl <-> H+ + Palmitate + Glycerophosphoglycerol  (cytosol_0)
   Genes: TBhypo3815_CDS_4186 or TBhypo3815_CDS_3554

102. Lysophospholipase L1 (2-acylglycerophosphoglycerol, n-C16:0) (periplasm) (rxn08813_c0), EC 3.1.1.5
   1-Acyl-sn-glycero-3-phosphoglycerol hexadecanoyl + H2O <-> H+ + Palmitate + Glycerophosphoglycerol  (cytosol_0)
   Genes: TBhypo3815_CDS_4186 or TBhypo3815_CDS_3554

103. Lysophospholipase L2 (2-acylglycerophosphoglycerol, n-C18:0) (rxn08850_c0), EC 3.1.1.5
   H2O + 2-Acyl-sn-glycero-3-phosphoglycerol octadecanoyl <-> ocdca + H+ + Glycerophosphoglycerol  (cytosol_0)
   Genes: TBhypo3815_CDS_4186 or TBhypo3815_CDS_3554

104. Lysophospholipase L2 (2-acylglycerophosphoethanolamine, n-C18:0) (rxn08843_c0), EC 3.1.1.5
   2-Acyl-sn-glycero-3-phosphoethanolamine (n-C18:0) + H2O <-> ocdca + H+ + Glycerophosphoethanolamine  (cytosol_0)
   Genes: TBhypo3815_CDS_4186 or TBhypo3815_CDS_3554

105. Lysophospholipase L2 (2-acylglycerophosphoethanolamine, n-C12:0) (rxn08838_c0), EC 3.1.1.5
   2-Acyl-sn-glycero-3-phosphoethanolamine dodecanoyl + H2O <-> H+ + ddca + Glycerophosphoethanolamine  (cytosol_0)
   Genes: TBhypo3815_CDS_4186 or TBhypo3815_CDS_3554

106. Lysophospholipase L2 (2-acylglycerophosphoethanolamine, n-C16:1) (rxn08842_c0), EC 3.1.1.5
   2-Acyl-sn-glycero-3-phosphoethanolamine hexadec-9-enoyl + H2O <-> H+ + hexadecenoate + Glycerophosphoethanolamine  (cytosol_0)
   Genes: TBhypo3815_CDS_4186 or TBhypo3815_CDS_3554

107. Lysophospholipase L1 (2-acylglycerophosphoethanolamine, n-C14:0) (periplasm) (rxn08804_c0), EC 3.1.1.5
   H2O + 1-Acyl-sn-glycero-3-phosphoethanolamine tetradecanoyl <-> H+ + Myristic acid + Glycerophosphoethanolamine  (cytosol_0)
   Genes: TBhypo3815_CDS_4186 or TBhypo3815_CDS_3554

108. Lysophospholipase L2 (2-acylglycerophosphoethanolamine, n-C14:0) (rxn08839_c0), EC 3.1.1.5
   2-Acyl-sn-glycero-3-phosphoethanolamine tetradecanoyl + H2O <-> H+ + Myristic acid + Glycerophosphoethanolamine  (cytosol_0)
   Genes: TBhypo3815_CDS_4186 or TBhypo3815_CDS_3554

109. Lysophospholipase L1 (2-acylglycerophosphoglycerol, n-C14:0) (periplasm) (rxn08811_c0), EC 3.1.1.5
   H2O + 1-Acyl-sn-glycero-3-phosphoglycerol tetradecanoyl <-> H+ + Myristic acid + Glycerophosphoglycerol  (cytosol_0)
   Genes: TBhypo3815_CDS_4186 or TBhypo3815_CDS_3554

110. Lysophospholipase L1 (2-acylglycerophosphoglycerol, n-C12:0) (periplasm) (rxn08810_c0), EC 3.1.1.5
   1-Acyl-sn-glycero-3-phosphoglycerol dodecanoyl + H2O <-> H+ + ddca + Glycerophosphoglycerol  (cytosol_0)
   Genes: TBhypo3815_CDS_4186 or TBhypo3815_CDS_3554

111. Lysophospholipase L2 (2-acylglycerophosphoglycerol, n-C12:0) (rxn08845_c0), EC 3.1.1.5
   2-Acyl-sn-glycero-3-phosphoglycerol dodecanoyl + H2O <-> H+ + ddca + Glycerophosphoglycerol  (cytosol_0)
   Genes: TBhypo3815_CDS_4186 or TBhypo3815_CDS_3554

112. Lysophospholipase L2 (2-acylglycerophosphoglycerol, n-C16:1) (rxn08849_c0), EC 3.1.1.5
   H2O + 2-Acyl-sn-glycero-3-phosphoglycerol hexadec-9-enoyl <-> H+ + hexadecenoate + Glycerophosphoglycerol  (cytosol_0)
   Genes: TBhypo3815_CDS_4186 or TBhypo3815_CDS_3554

113. Lysophospholipase L2 (2-acylglycerophosphoglycerol, n-C14:0) (rxn08846_c0), EC 3.1.1.5
   H2O + 2-Acyl-sn-glycero-3-phosphoglycerol tetradecanoyl <-> H+ + Myristic acid + Glycerophosphoglycerol  (cytosol_0)
   Genes: TBhypo3815_CDS_4186 or TBhypo3815_CDS_3554

114. 1-octadecanoyl-sn-glycerol 3-phosphate O-acyltransferase (n-C18:0) (rxn08088_c0), EC 2.3.1.51
   Octadecanoyl-ACP + 1-octadecanoyl-sn-glycerol 3-phosphate -> ACP + 1,2-dioctadecanoyl-sn-glycerol 3-phosphate  (cytosol_0)
   Genes: TBhypo3815_CDS_4028

115. aminopeptidase (rxn12636_c0)
   H+ + H2O + met-L-ala-L <-> L-Methionine + L-Alanine  (cytosol_0)
   Genes: TBhypo3815_CDS_3327 or TBhypo3815_CDS_4696

116. aminopeptidase (rxn12644_c0)
   H2O + ala-L-Thr-L <-> L-Threonine + L-Alanine  (cytosol_0)
   Genes: TBhypo3815_CDS_3327 or TBhypo3815_CDS_4696

117. aminopeptidase (rxn12640_c0)
   H2O + ala-L-glu-L <-> L-Glutamate + L-Alanine  (cytosol_0)
   Genes: TBhypo3815_CDS_3327 or TBhypo3815_CDS_4696

118. aminopeptidase (rxn12634_c0)
   H2O + gly-glu-L <-> L-Glutamate + Glycine  (cytosol_0)
   Genes: TBhypo3815_CDS_3327 or TBhypo3815_CDS_4696

119. Hydrogenobyrinate  <=> Hydrogenobyrinate a,c diamide (rxn11544_c0)
   2 ATP + H2O + Hydrogenobyrinate + 2 L-Glutamine <-> Hydrogenobyrinate diamide + PPi + 2 L-Glutamate + 2 ADP  (cytosol_0)
   Genes: TBhypo3815_CDS_4814

120. 4-Hydroxy-L-glutamate:2-oxoglutarate aminotransferase (rxn02339_c0), EC 2.6.1.23
   4-Hydroxy-L-glutamate + 2-Oxoglutarate <-> 4-Hydroxy-2-oxoglutarate + L-Glutamate  (cytosol_0)
   Genes: TBhypo3815_CDS_4075

121. 10-Formyltetrahydrofolate:L-glutamate ligase (ADP-forming) (rxn01210_c0), EC 6.3.2.17
   10-Formyltetrahydrofolate + ATP + L-Glutamate -> H+ + Phosphate + ADP + 10-Formyl-THF-L-glutamate  (cytosol_0)
   Genes: TBhypo3815_CDS_4905 and TBhypo3815_CDS_4905

122. aminopeptidase (rxn12637_c0), EC 3.4.13.18
   gly-asp-L + H2O <-> L-Aspartate + Glycine  (cytosol_0)
   Genes: TBhypo3815_CDS_3327 or TBhypo3815_CDS_4696

123. Gly-Cys aminopeptidase (rxn12844_c0), EC 3.4.11.2
   Gly-Cys + H2O <-> L-Cysteine + Glycine  (cytosol_0)
   Genes: TBhypo3815_CDS_3327 or TBhypo3815_CDS_4696

124. aminopeptidase (rxn12645_c0)
   gly-asn-L + H2O <-> L-Asparagine + Glycine  (cytosol_0)
   Genes: TBhypo3815_CDS_3327 or TBhypo3815_CDS_4696

125. Gly-Leu aminopeptidase (rxn12845_c0), EC 3.4.11.2
   Gly-Leu + H2O <-> L-Leucine + Glycine  (cytosol_0)
   Genes: TBhypo3815_CDS_3327 or TBhypo3815_CDS_4696

126. aminopeptidase (rxn12641_c0), EC 3.4.13.18
   H2O + L-alanylglycine <-> L-Alanine + Glycine  (cytosol_0)
   Genes: TBhypo3815_CDS_3327 or TBhypo3815_CDS_4696

127. aminopeptidase (rxn12646_c0), EC 3.4.13.18
   H2O + Gly-Gln <-> L-Glutamine + Glycine  (cytosol_0)
   Genes: TBhypo3815_CDS_3327 or TBhypo3815_CDS_4696

128. Gly-Phe aminopeptidase (rxn12846_c0), EC 3.4.11.2
   Gly-Phe + H2O <-> L-Phenylalanine + Glycine  (cytosol_0)
   Genes: TBhypo3815_CDS_3327 or TBhypo3815_CDS_4696

129. Gly-Try aminopeptidase (rxn12847_c0), EC 3.4.11.2
   H2O + Gly-Tyr <-> L-Tyrosine + Glycine  (cytosol_0)
   Genes: TBhypo3815_CDS_3327 or TBhypo3815_CDS_4696

130. aminopeptidase (rxn12635_c0), EC 3.4.13.18
   Gly-Met + H2O <-> L-Methionine + Glycine  (cytosol_0)
   Genes: TBhypo3815_CDS_3327 or TBhypo3815_CDS_4696

131. thiazole phosphate synthesis (rxn09310_c0)
   ATP + 1-deoxy-D-xylulose5-phosphate + L-Tyrosine + L-Cysteine -> 4-Hydroxy-benzylalcohol + AMP + 4-Methyl-5--2-phosphoethyl-thiazole + L-Alanine + H2O + CO2 + PPi  (cytosol_0)
   Genes: TBhypo3815_CDS_3304 and unknown gene and (TBhypo3815_CDS_3196 or TBhypo3815_CDS_3178 or TBhypo3815_CDS_5175 or TBhypo3815_CDS_2986 or TBhypo3815_CDS_3466) and unknown genes

132. aminopeptidase (rxn12633_c0), EC 3.4.13.18
   H2O + ala-L-asp-L <-> L-Aspartate + L-Alanine  (cytosol_0)
   Genes: TBhypo3815_CDS_3327 or TBhypo3815_CDS_4696

133. aminopeptidase (rxn12642_c0), EC 3.4.13.18
   H2O + Ala-His <-> L-Histidine + L-Alanine  (cytosol_0)
   Genes: TBhypo3815_CDS_3327 or TBhypo3815_CDS_4696

134. aminopeptidase (rxn12639_c0), EC 3.4.13.18
   H2O + Ala-Gln <-> L-Glutamine + L-Alanine  (cytosol_0)
   Genes: TBhypo3815_CDS_3327 or TBhypo3815_CDS_4696

135. fumarate reductase (rxn08527_c0), EC 1.3.99.1
   Fumarate + Menaquinol 8 <-> Succinate + Menaquinone 8  (cytosol_0)
   Genes: (TBhypo3815_CDS_4930 and (TBhypo3815_CDS_2484 or TBhypo3815_CDS_4929)) or (TBhypo3815_CDS_2484 or TBhypo3815_CDS_4929)